One subsystem of C_difficile_630 (cumbof/muODE), a genome-scale metabolic model of an organism or community that the file does not name: 3 reactions and 1 gene.

1. 3-oxoadipate:NAD+ oxidoreductase, EC 1.3.1.32
   H+ + NADH + Maleylacetate -> NAD + 3-Oxoadipate  (cytosol)
   Genes: NC_009089_1_594

2. 3-oxoadipate:NADP+ oxidoreductase, EC 1.3.1.32
   H+ + NADPH + Maleylacetate -> NADP + 3-Oxoadipate  (cytosol)
   Genes: NC_009089_1_594

3. maleylacetate reductase, EC 1.3.1.32
   H+ + NADH + 5-Methylmaleylacetate -> NAD + 2-Methyl-3-oxoadipate  (cytosol)
   Genes: NC_009089_1_594

Subsystem: 4,5-dichlorocatechol degradation